# Quorum sensing - Porphyromonas gingivalis ATCC 33277
KEGG pathway pgn02024
Organism: Porphyromonas gingivalis ATCC 33277 (Prokaryotes > Bacteria > Bacteroidota > Porphyromonas)
The steps and any description are KEGG's general ones. This genome's genes are matched to them by orthology.
Class: Cellular Processes > Cellular community - prokaryotes

[Interactions and regulation (reference wiring, genes placed by orthology)]
PGN_1474 [luxS] is linked to R-THMF (relation type not given).

[Genes]
PGN_0747: probable anthranilate synthase component II [K01658; EC 4.1.3.27]
PGN_1245: long-chain-fatty-acid-CoA ligase [K01897; EC 6.2.1.3]
PGN_1738: putative long-chain-fatty-acid-CoA ligase [K01897; EC 6.2.1.3]
PGN_1330: branched-chain amino acid transport system ATP-binding protein [K01995]
PGN_1329: branched-chain amino acid transport system ATP-binding protein [K01996]
PGN_1325: branched-chain amino acid transport system permease protein [K01997]
PGN_1324: branched-chain amino acid transport system permease protein [K01998]
PGN_1328: branched-chain amino acid transport system substrate-binding protein [K01999]
PGN_1458: preprotein translocase SecA subunit [K03070; EC 7.4.2.8]
PGN_1577: preprotein translocase subunit SecE [K03073]
PGN_0258: preprotein translocase subunit SecG [K03075]
PGN_1848: preprotein translocase subunit SecY [K03076]
PGN_1205: signal recognition particle protein [K03106; EC 3.6.5.4]
PGN_0264: fused signal recognition particle receptor [K03110]
PGN_1485: preprotein translocase subunit YajC [K03210]
PGN_1446: YidC/Oxa1 family membrane protein insertase [K03217]
PGN_1474: putative autoinducer-2 production protein LuxS [K07173; EC 4.4.1.21]
PGN_0267: putative riboflavin biosynthesis protein [K11752; EC 3.5.4.26, 1.1.1.193]
PGN_1702: SecD/SecF fusion protein [K12257]
traI (PGN_0599): type IV secretion system protein TrbJ [K20266]
hagA (PGN_1733): large repetitive protein [K20276]
